A KEGG organism pathway
Organism: Marinobacter sp. Arc7-DN-1 (Prokaryotes > Bacteria > other Gammaproteobacteria > Marinobacter)
Genes are placed on KEGG's reference pathway by orthology. The organism may not use every step.

## Interactions and regulation (reference wiring, genes placed by orthology)
- Key: -> activation, -| inhibition, => induced expression, =| repressed expression, --- binding, -+- dissociation, ..> indirect effect, -/- lost interaction, ... state change.
- D0851_19635 [MMAB] -> Cob(II)alamin (binding/association)
- Cobamide coenzyme --- meaB

## Genes
- D0851_19635: cob(I)yrinic acid a,c-diamide adenosyltransferase [K00798; EC 2.5.1.17]
- meaB (D0851_19625): methylmalonyl Co-A mutase-associated GTPase MeaB [K07588; EC 3.6.5.-]
- D0851_02475: methionine synthase [K00548; EC 2.1.1.13]

Name of this pathway: Cobalamin transport and metabolism - Marinobacter sp. Arc7-DN-1
KEGG pathway mara04980
Class: Organismal Systems > Digestive system
